Drug metabolism in Homo sapiens (part 2 of 4)
Subsystem of blankName (saracardoso/Metabolic_Models), a genome-scale metabolic model of Homo sapiens. It holds 572 reactions and 55 genes.

- H2O + 3'-hydroxy-simvastatin-lactone form => H+ + 3'-hydroxy-simvastatin-acid form in the cytosol. conversion of 3-hydroxy simvastatin lactone to acid form (EC 3.1.1.2), encoded by PON3. PMID 1976071, 9321523. Closed in the default model.
- ATP [cytosol] + H2O [cytosol] + 3'-hydroxy-simvastatin-acid form [cytosol] => ADP [cytosol] + H+ [cytosol] + Pi [cytosol] + 3'-hydroxy-simvastatin-acid form [extracellular]. efflux of 3-hydroxy-simvastatin-acid form into bile, no gene assigned. Closed in the default model.
- 6'-beta-hydroxy simvastatin lactone [endoplasmic reticulum] => 6'-beta-hydroxy simvastatin lactone [cytosol]. 6HSMVitr, no gene assigned. Closed in the default model.
- H2O + 6'-beta-hydroxy simvastatin lactone => H+ + 6'-beta-hydroxy simvastatin acid in the cytosol. conversion of 6-beta-hydroxy simvastatin lactone to acid form (EC 3.1.1.2), encoded by PON3. PMID 1976071, 9321523. Closed in the default model.
- ATP [cytosol] + H2O [cytosol] + 6'-beta-hydroxy simvastatin acid [cytosol] => ADP [cytosol] + H+ [cytosol] + Pi [cytosol] + 6'-beta-hydroxy simvastatin acid [extracellular]. efflux of 6-beta-hydroxy simvastatin acid into bile, no gene assigned. Closed in the default model.
- H+ + NADPH + O2 + simvastatin lactone form => 2 H2O + NADP+ + 6'-exomethylene-simvastatin-lactone form in the endoplasmic reticulum. oxidation of simvastatin to 6-exomethylene lactone form (EC 1.14.13.-, 1.14.14.1), encoded by CYP2D6 or CYP3A5 or CYP2C8 or CYP3A4. PMID 9321523, 9804052, 1976071, 1971563, 15998357, 9217719, 16388406. Closed in the default model.
- NADPH + 2 O2 + 6'-exomethylene-simvastatin-lactone form => H2O2 + NADP+ + 6'-beta-carboxy-simvastatin-lactone form in the endoplasmic reticulum. oxidation of 6-exomethylene simvastatin to 6-beta-hydroxy carboxy simvastatin lactone form (EC 1.14.13.-, 1.14.14.1), encoded by CYP2D6 or CYP3A5 or CYP2C8 or CYP3A4. PMID 9321523, 9804052, 1976071, 1971563, 15998357, 9217719, 16388406. Closed in the default model.
- H+ + H2O + NADPH + O2 + 6'-exomethylene-simvastatin-lactone form => H2O2 + NADP+ + 6'-beta-hydroxy-methyl-simvastatin-lactone form in the endoplasmic reticulum. oxidation of 6-exomethylene simvastatin to 6-beta-hydroxy methyl simvastatin (EC 1.14.13.-, 1.14.14.1), encoded by CYP2D6 or CYP3A5 or CYP2C8 or CYP3A4. PMID 9321523, 9804052, 1976071, 1971563, 15998357, 9217719, 16388406. Closed in the default model.
- simvastatin dihydroxy acid form [cytosol] => simvastatin dihydroxy acid form [endoplasmic reticulum]. SMVACIDitr, no gene assigned. Closed in the default model.
- UDP-glucuronate + simvastatin dihydroxy acid form => UDP + simvastatin-acyl-glucuronide in the endoplasmic reticulum. glucuronidation of the open acid form of simvastatin (EC 2.4.1.17), encoded by UGT1A1 or UGT1A3. PMID 11950779.
- H2O + simvastatin-acyl-glucuronide => glucuronate + H+ + simvastatin dihydroxy acid form in the endoplasmic reticulum. beta-glucuronidation of simvastatin-acyl-glucuronide to simvastatin dihydroxy acid form (EC 3.2.1.31), encoded by GUSB. PMID 11950779.
- simvastatin-acyl-glucuronide => glucuronate + simvastatin lactone form in the endoplasmic reticulum. spontaneous conversion of glucuronide to lactone form of simvastatin, no gene assigned. PMID 11950779. Closed in the default model.
- H2O + atorvastatin-lactone => H+ + atorvastatin-acid in the cytosol. conversion of lactone to acid form of atorvastatin in hepatocytes (EC 3.1.1.2), encoded by PON3. PMID 11038166, 14531725, 11950779. Closed in the default model.
- H+ [extracellular] + atorvastatin-acid [extracellular] <=> H+ [cytosol] + atorvastatin-acid [cytosol]. uptake of atorvastatin by enterocytes by MCT1, encoded by SLC16A1. PMID 10751037, 14695265, 9639576.
- ATP [cytosol] + H2O [cytosol] + atorvastatin-acid [cytosol] => ADP [cytosol] + H+ [cytosol] + Pi [cytosol] + atorvastatin-acid [extracellular]. efflux of atorvastatin acid by P-gp from the enterocytes into lumen (EC 3.6.3.44), encoded by ABCB1. PMID 10751037, 15616150.
- HCO3- [cytosol] + atorvastatin-acid [extracellular] => HCO3- [extracellular] + atorvastatin-acid [cytosol]. uptake of atorvastatin by enterocytes, encoded by SLCO2B1. Closed in the default model.
- ATP + atorvastatin-acid => AMP + PPi + atorvastatin-lactone in the cytosol. lactonization of atorvastatin in hepatocytes, no gene assigned. PMID 11038166, 14531725, 11950779. Closed in the default model.
- ATP [cytosol] + H2O [cytosol] + atorvastatin-lactone [cytosol] => ADP [cytosol] + H+ [cytosol] + Pi [cytosol] + atorvastatin-lactone [extracellular]. efflux of atorvastatin lactone by P-gp from the enterocytes into lumen (EC 3.6.3.44), encoded by ABCB1. PMID 15616150.
- atorvastatin-lactone [extracellular] => atorvastatin-lactone [cytosol]. passive diffusion of atorvastatin lactone into hepatocytes, no gene assigned. PMID 21710988, 14531725. Closed in the default model.
- atorvastatin-lactone [cytosol] => atorvastatin-lactone [endoplasmic reticulum]. ATVLACitr, no gene assigned. Closed in the default model.
- H+ + NADPH + O2 + atorvastatin-lactone => H2O + NADP+ + 2-hydroxy-atorvastatin-lactone / ortho-hydroxy-atorvastatin lactone in the endoplasmic reticulum. oxidation of atorvastatin lactone to 2-hydroxy-atorvastatin-lactone in hepatocytes (EC 1.14.13.-, 1.14.14.1), encoded by CYP3A5 or CYP3A4. PMID 14531725, 9804052, 12036392, 15998357, 16388406, 18720283. Closed in the default model.
- UDP-glucuronate + 2-hydroxy-atorvastatin-lactone / ortho-hydroxy-atorvastatin lactone => H+ + UDP + 2-hydroxy-atorvastatin-lactone-glucuronide in the endoplasmic reticulum. glucuronidation of 2-hydroxy-atorvastatin-lactone in hepatocytes (EC 2.4.1.17), encoded by UGT1A3 or UGT1A4. PMID 17470524, 16258024. Closed in the default model.
- 2-hydroxy-atorvastatin-lactone-glucuronide [endoplasmic reticulum] => 2-hydroxy-atorvastatin-lactone-glucuronide [cytosol]. 2HATVLACGLUCitr, no gene assigned. Closed in the default model.
- ATP [cytosol] + H2O [cytosol] + 2-hydroxy-atorvastatin-lactone-glucuronide [cytosol] => ADP [cytosol] + H+ [cytosol] + Pi [cytosol] + 2-hydroxy-atorvastatin-lactone-glucuronide [extracellular]. efflux of 2-hydroxy-atorvastatin-lactone-glucuronide into bile, encoded by ABCC2 or ABCB1. PMID 17470524, 16258024. Closed in the default model.
- H+ + NADPH + O2 + atorvastatin-lactone => H2O + NADP+ + 4-hydroxy-atorvastatin-lactone / para-hydroxy-atorvastatin lactone in the endoplasmic reticulum. oxidation of atorvastatin lactone to 4-hydroxy-atorvastatin-lactone in hepatocytes (EC 1.14.13.-, 1.14.14.1), encoded by CYP3A5 or CYP3A4. PMID 14531725, 9804052, 12036392, 15998357, 16388406, 18720283. Closed in the default model.
- 4-hydroxy-atorvastatin-lactone / para-hydroxy-atorvastatin lactone [endoplasmic reticulum] => 4-hydroxy-atorvastatin-lactone / para-hydroxy-atorvastatin lactone [cytosol]. 4HATVLACitr, no gene assigned. Closed in the default model.
- H2O + 4-hydroxy-atorvastatin-lactone / para-hydroxy-atorvastatin lactone => H+ + 4-hydroxy-atorvastatin-acid / para-hydroxy-atorvastatin acid in the cytosol. conversion of 4-hydroxy-atorvastatin-lactone to its acid form in hepatocytes (EC 3.1.1.2), encoded by PON3. PMID 11038166, 14531725, 11950779. Closed in the default model.
- ATP [cytosol] + H2O [cytosol] + 4-hydroxy-atorvastatin-acid / para-hydroxy-atorvastatin acid [cytosol] => ADP [cytosol] + H+ [cytosol] + Pi [cytosol] + 4-hydroxy-atorvastatin-acid / para-hydroxy-atorvastatin acid [extracellular]. efflux of 4-hydroxy-atorvastatin-acid into bile, encoded by ABCC2 or ABCB1. PMID 17470524, 16258024. Closed in the default model.
- HCO3- [cytosol] + 4-hydroxy-atorvastatin-acid / para-hydroxy-atorvastatin acid [extracellular] => HCO3- [extracellular] + 4-hydroxy-atorvastatin-acid / para-hydroxy-atorvastatin acid [cytosol]. uptake of 4-hydroxy-atorvastatin-acid into hepatocytes, encoded by SLCO1B1 or SLCO2B1. Closed in the default model.
- 4-hydroxy-atorvastatin-acid / para-hydroxy-atorvastatin acid [cytosol] => 4-hydroxy-atorvastatin-acid / para-hydroxy-atorvastatin acid [extracellular]. efflux of 4-hydroxy-atorvastatin-acid into portal blood, no gene assigned. PMID 14531725, 9804052, 12036392, 18720283. Closed in the default model.
- ATP + 4-hydroxy-atorvastatin-acid / para-hydroxy-atorvastatin acid => AMP + PPi + 4-hydroxy-atorvastatin-lactone / para-hydroxy-atorvastatin lactone in the cytosol. conversion of 4-hydroxy-atorvastatin-lactone to its acid form in hepatocytes, no gene assigned. PMID 11038166, 14531725, 11950779. Closed in the default model.
- ATP [cytosol] + H2O [cytosol] + 4-hydroxy-atorvastatin-lactone / para-hydroxy-atorvastatin lactone [cytosol] => ADP [cytosol] + H+ [cytosol] + Pi [cytosol] + 4-hydroxy-atorvastatin-lactone / para-hydroxy-atorvastatin lactone [extracellular]. efflux of 4-hydroxy-atorvastatin-lactone into bile, encoded by ABCC2 or ABCB1. PMID 17470524, 16258024. Closed in the default model.
- HCO3- [cytosol] + 4-hydroxy-atorvastatin-lactone / para-hydroxy-atorvastatin lactone [extracellular] => HCO3- [extracellular] + 4-hydroxy-atorvastatin-lactone / para-hydroxy-atorvastatin lactone [cytosol]. uptake of 4-hydroxy-atorvastatin-lactone into hepatocytes, encoded by SLCO1B1 or SLCO2B1. Closed in the default model.
- 4-hydroxy-atorvastatin-lactone / para-hydroxy-atorvastatin lactone [cytosol] => 4-hydroxy-atorvastatin-lactone / para-hydroxy-atorvastatin lactone [extracellular]. efflux of 4-hydroxy-atorvastatin-lactone into portal blood, no gene assigned. PMID 14531725, 9804052, 12036392, 18720283. Closed in the default model.
- UDP-glucuronate + atorvastatin-lactone => H+ + UDP + atorvastatin-lactone-ether-glucuronide / G3 in the endoplasmic reticulum. glucuronidation of atorvastatin lactone to atorvastain lactone ether glucuronide (G3) in hepatocytes (EC 2.4.1.17), encoded by UGT2B7 or UGT1A1 or UGT1A8 or UGT1A3 or UGT1A4. PMID 17470524. Closed in the default model.
- H2O + atorvastatin-lactone-ether-glucuronide / G3 => glucuronate + atorvastatin-lactone in the endoplasmic reticulum. spontaneous conversion of atorvastain lactone ether glucuronide (G3) to atorvastatin-lactone in hepatocytes, no gene assigned. PMID 17470524. Closed in the default model.
- atorvastatin-acid [cytosol] => atorvastatin-acid [endoplasmic reticulum]. ATVACIDitr, no gene assigned. Closed in the default model.
- H+ + NADPH + O2 + atorvastatin-acid => H2O + NADP+ + 2-hydroxy-atorvastatin-acid / ortho-hydroxy-atorvastatin acid in the endoplasmic reticulum. oxidation of atorvastatin acid to 2-hydroxy-atorvastatin-acid in hepatocytes (EC 1.14.13.-, 1.14.14.1), encoded by CYP3A5 or CYP2C8 or CYP3A4. PMID 14531725, 9804052, 12036392, 15998357, 16388406, 18720283. Closed in the default model.
- UDP-glucuronate + 2-hydroxy-atorvastatin-acid / ortho-hydroxy-atorvastatin acid => UDP + 2-hydroxy-atorvastatin-acyl-glucuronide in the endoplasmic reticulum. glucuronidation of 2-hydroxy-atorvastatin-acid in hepatocytes (EC 2.4.1.17), encoded by UGT1A3 or UGT1A4. PMID 17470524, 16258024. Closed in the default model.
- 2-hydroxy-atorvastatin-acyl-glucuronide [endoplasmic reticulum] => 2-hydroxy-atorvastatin-acyl-glucuronide [cytosol]. 2HATVACIDGLUCitr, no gene assigned. Closed in the default model.
- ATP [cytosol] + H2O [cytosol] + 2-hydroxy-atorvastatin-acyl-glucuronide [cytosol] => ADP [cytosol] + H+ [cytosol] + Pi [cytosol] + 2-hydroxy-atorvastatin-acyl-glucuronide [extracellular]. efflux of 2-hydroxy-atorvastatin-acyl-glucuronide into bile, encoded by ABCC2 or ABCB1. PMID 17470524, 16258024. Closed in the default model.
- 2-hydroxy-atorvastatin-acid / ortho-hydroxy-atorvastatin acid [endoplasmic reticulum] => 2-hydroxy-atorvastatin-acid / ortho-hydroxy-atorvastatin acid [cytosol]. 2HATVACIDitr, no gene assigned. Closed in the default model.
- ATP + 2-hydroxy-atorvastatin-acid / ortho-hydroxy-atorvastatin acid => AMP + PPi + 2-hydroxy-atorvastatin-lactone / ortho-hydroxy-atorvastatin lactone in the cytosol. conversion of 2-hydroxy-atorvastatin-acid to its lactone form in hepatocytes, no gene assigned. PMID 11038166, 14531725, 11950779. Closed in the default model.
- H2O + 2-hydroxy-atorvastatin-lactone / ortho-hydroxy-atorvastatin lactone => H+ + 2-hydroxy-atorvastatin-acid / ortho-hydroxy-atorvastatin acid in the cytosol. conversion of 2-hydroxy-atorvastatin-lactone to its acid form in hepatocytes (EC 3.1.1.2), encoded by PON3. PMID 11038166, 14531725, 11950779. Closed in the default model.
- ATP [cytosol] + H2O [cytosol] + 2-hydroxy-atorvastatin-acid / ortho-hydroxy-atorvastatin acid [cytosol] => ADP [cytosol] + H+ [cytosol] + Pi [cytosol] + 2-hydroxy-atorvastatin-acid / ortho-hydroxy-atorvastatin acid [extracellular]. efflux of 2-hydroxy-atorvastatin-acid into bile, encoded by ABCC2 or ABCB1. PMID 17470524, 16258024. Closed in the default model.
- HCO3- [cytosol] + 2-hydroxy-atorvastatin-acid / ortho-hydroxy-atorvastatin acid [extracellular] => HCO3- [extracellular] + 2-hydroxy-atorvastatin-acid / ortho-hydroxy-atorvastatin acid [cytosol]. uptake of 2-hydroxy-atorvastatin-acid into hepatocytes, encoded by SLCO1B1 or SLCO2B1. Closed in the default model.
- 2-hydroxy-atorvastatin-acid / ortho-hydroxy-atorvastatin acid [cytosol] => 2-hydroxy-atorvastatin-acid / ortho-hydroxy-atorvastatin acid [extracellular]. efflux of 2-hydroxy-atorvastatin-acid into portal blood, no gene assigned. PMID 14531725, 9804052, 12036392, 18720283. Closed in the default model.
- ATP [cytosol] + H2O [cytosol] + 2-hydroxy-atorvastatin-lactone / ortho-hydroxy-atorvastatin lactone [cytosol] => ADP [cytosol] + H+ [cytosol] + Pi [cytosol] + 2-hydroxy-atorvastatin-lactone / ortho-hydroxy-atorvastatin lactone [extracellular]. efflux of 2-hydroxy-atorvastatin-lactone into bile, encoded by ABCC2 or ABCB1. PMID 17470524, 16258024. Closed in the default model.
- HCO3- [cytosol] + 2-hydroxy-atorvastatin-lactone / ortho-hydroxy-atorvastatin lactone [extracellular] => HCO3- [extracellular] + 2-hydroxy-atorvastatin-lactone / ortho-hydroxy-atorvastatin lactone [cytosol]. uptake of 2-hydroxy-atorvastatin-lactone into hepatocytes, encoded by SLCO1B1 or SLCO2B1. Closed in the default model.
- 2-hydroxy-atorvastatin-lactone / ortho-hydroxy-atorvastatin lactone [cytosol] => 2-hydroxy-atorvastatin-lactone / ortho-hydroxy-atorvastatin lactone [extracellular]. efflux of 2-hydroxy-atorvastatin-lactone into portal blood, no gene assigned. PMID 14531725, 9804052, 12036392, 18720283. Closed in the default model.
- H+ + NADPH + O2 + atorvastatin-acid => H2O + NADP+ + 4-hydroxy-atorvastatin-acid / para-hydroxy-atorvastatin acid in the endoplasmic reticulum. oxidation of atorvastatin acid to 4-hydroxy-atorvastatin-acid in hepatocytes (EC 1.14.13.-, 1.14.14.1), encoded by CYP3A5 or CYP2C8 or CYP3A4. PMID 14531725, 9804052, 12036392, 15998357, 16388406, 18720283. Closed in the default model.
- 4-hydroxy-atorvastatin-acid / para-hydroxy-atorvastatin acid [endoplasmic reticulum] => 4-hydroxy-atorvastatin-acid / para-hydroxy-atorvastatin acid [cytosol]. 4HATVACIDitr, no gene assigned. Closed in the default model.
- UDP-glucuronate + atorvastatin-acid => UDP + atorvastatin-acyl-glucuronide / G2 in the endoplasmic reticulum. glucuronidation of atorvastatin to atorvastatin acyl glucuronide (G2) in hepatocytes (EC 2.4.1.17), encoded by UGT2B7 or UGT1A1 or UGT1A8 or UGT1A3 or UGT1A4. PMID 17470524. Closed in the default model.
- atorvastatin-acyl-glucuronide / G2 => glucuronate + atorvastatin-lactone in the endoplasmic reticulum. spontaneous conversion of glucuronide (G2) to lactone form of atorvastatin, no gene assigned. PMID 17470524. Closed in the default model.
- 2 UDP-glucuronate + atorvastatin-acid => 2 H+ + 2 UDP + atorvastatin-ether-glucuronide -G1 in the endoplasmic reticulum. glucuronidation of atorvastatin to atorvastatin ether glucuronide (G1) in hepatocytes (EC 2.4.1.17), encoded by UGT1A9 or UGT1A3 or UGT1A4. PMID 17470524. Closed in the default model.
- 2 H2O + atorvastatin-ether-glucuronide -G1 => 2 glucuronate + atorvastatin-acid in the endoplasmic reticulum. spontaneous conversion of atorvastatin ether glucuronide (G1) to atorvastatin-acid, no gene assigned. PMID 17470524. Closed in the default model.
- atorvastatin-acid [extracellular] => atorvastatin-acid [cytosol]. passive diffusion of atorvastatin into enterocytes, no gene assigned. PMID 21710988, 14531725. Closed in the default model.
- ATP [cytosol] + H2O [cytosol] + 3'-S-hydroxy-pravastatin [cytosol] => ADP [cytosol] + H+ [cytosol] + Pi [cytosol] + 3'-S-hydroxy-pravastatin [extracellular]. efflux of 3-S-hydroxy-pravastatin into bile, encoded by ABCC2 or ABCB11 or ABCG2. PMID 16714062, 17177112. Closed in the default model.
- 3'-S-hydroxy-pravastatin [cytosol] => 3'-S-hydroxy-pravastatin [extracellular]. 3-hydroxy pravastatin exit into portal blood, no gene assigned. PMID 11192473. Closed in the default model.
- ATP + CoA + 3'-S-hydroxy-pravastatin => AMP + PPi + 3'-S-hydroxy-pravastatin-CoA in the cytosol. 3HPVSCOAhc, no gene assigned.
- 3'-S-hydroxy-pravastatin-CoA [mitochondria] <=> 3'-S-hydroxy-pravastatin-CoA [cytosol]. 3HPVSCOAitm, no gene assigned.
- 3'-S-hydroxy-pravastatin-CoA [cytosol] => 3'-S-hydroxy-pravastatin-CoA [peroxisome]. 3HPVSCOAitx, no gene assigned. Closed in the default model.
- 2 CoA + 2 H2O + 2 NAD+ + O2 + 3'-S-hydroxy-pravastatin-CoA => 2 acetyl-CoA + 2 H+ + 2 H2O2 + 2 NADH + 3'-S-hydroxy-pravastatin-tetranor-CoA in the peroxisome. beta oxidation of 3-S-hydroxy-pravastatin-CoA to tetranor-CoA in hepatocytes, peroxisomes (EC 1.3.3.6, 4.2.1.17, 1.1.1.35, 2.3.1.16), encoded by ACAA1 or EHHADH or HSD17B4 or ACOX1. PMID 1680649. Closed in the default model.
- 3'-S-hydroxy-pravastatin-tetranor-CoA [peroxisome] => 3'-S-hydroxy-pravastatin-tetranor-CoA [cytosol]. 3HPVSTETCOAitx, no gene assigned. Closed in the default model.
- rosuvastatin [cytosol] => rosuvastatin [extracellular]. exit of rosuvastatin into hepatic vein, no gene assigned. PMID 11256847, 14693307. Closed in the default model.
- rosuvastatin [cytosol] => rosuvastatin [endoplasmic reticulum]. RSVitr, no gene assigned. Closed in the default model.
- H+ + NADPH + O2 + 2 SAH + rosuvastatin => H2O2 + NADP+ + 2 SAM + N-desmethyl-rosuvastatin in the endoplasmic reticulum. demethylation of rosuvastatin in hepatocytes (EC 1.14.13.-), encoded by CYP2C9 or CYP2C19. PMID 14693307, 11256847, 22108655. Closed in the default model.
- 2 UDP-glucuronate + rosuvastatin => 2 UDP + rosuvastatin-glucuronide in the endoplasmic reticulum. glucuronidation of rosuvastatin in hepatocytes, no gene assigned. PMID 14693307, 11256847, 22108655. Closed in the default model.
- rosuvastatin-glucuronide => 2 glucuronate + rosuvastatin-5S-lactone in the endoplasmic reticulum. spontaneous conversion to rosuvastatin-5S-lactone in hepatocytes, no gene assigned. PMID 14693307, 11256847, 22108655, 11950779, 15801541. Closed in the default model.
- 2 H2O + rosuvastatin-glucuronide => 2 glucuronate + 2 H+ + rosuvastatin in the endoplasmic reticulum. beta-glucuronidase of rosuvastatin-glucuronide in hepatocytes, no gene assigned. PMID 14693307, 11256847, 22108655, 11950779, 15801541. Closed in the default model.
- ATP [cytosol] + H2O [cytosol] + thiomethyl-sulphoxide-acetaminophen-glucuronide [cytosol] => ADP [cytosol] + H+ [cytosol] + Pi [cytosol] + thiomethyl-sulphoxide-acetaminophen-glucuronide [extracellular]. efflux of thiomethyl-sulphoxide-acetaminophen-glucuronide into hepatic vein, no gene assigned. PMID 1026559, 11215692. Closed in the default model.
- 3-alpha-iso-pravastatin [endoplasmic reticulum] => 3-alpha-iso-pravastatin [cytosol]. 3ISPVSitr, no gene assigned. Closed in the default model.
- ATP [cytosol] + H2O [cytosol] + 3-alpha-iso-pravastatin [cytosol] => ADP [cytosol] + H+ [cytosol] + Pi [cytosol] + 3-alpha-iso-pravastatin [extracellular]. efflux of 3-alpha-iso-pravastatin into bile, encoded by ABCC2 or ABCB11 or ABCG2. PMID 16714062, 17177112. Closed in the default model.
- HCO3- [cytosol] + 3-alpha-iso-pravastatin [extracellular] => HCO3- [extracellular] + 3-alpha-iso-pravastatin [cytosol]. uptake of 3-alpha-iso-pravastatin by hepatocytes, encoded by SLCO1B1 or SLCO2B1. PMID 17177112. Closed in the default model.
- 3-alpha-iso-pravastatin [cytosol] => 3-alpha-iso-pravastatin [extracellular]. 3-alpha-iso-pravastatin exit into portal blood, no gene assigned. PMID 11192473. Closed in the default model.
- 3-hydroxy-acetaminophen [cytosol] => 3-hydroxy-acetaminophen [endoplasmic reticulum]. 3OHACMPitr, no gene assigned. Closed in the default model.
- 5-hydroxy-fluvastatin-glucuronide [cytosol] => 5-hydroxy-fluvastatin-glucuronide [endoplasmic reticulum]. 5OHFVSGLUitr, no gene assigned. Closed in the default model.
- 6'-beta-carboxy-simvastatin-lactone form [cytosol] => 6'-beta-carboxy-simvastatin-lactone form [endoplasmic reticulum]. 6CSMVitr, no gene assigned. Closed in the default model.
- 6'-beta-hydroxy-methyl-simvastatin-lactone form [cytosol] => 6'-beta-hydroxy-methyl-simvastatin-lactone form [endoplasmic reticulum]. 6HMSMVitr, no gene assigned. Closed in the default model.
- 6-hydroxy-fluvastatin [cytosol] => 6-hydroxy-fluvastatin [endoplasmic reticulum]. 6OHFVSitr, no gene assigned. Closed in the default model.
- 6-hydroxy-fluvastatin-glucuronide [cytosol] => 6-hydroxy-fluvastatin-glucuronide [endoplasmic reticulum]. 6OHFVSGLUitr, no gene assigned. Closed in the default model.
- AM1Ac (cyclosporine) [cytosol] => AM1Ac (cyclosporine) [endoplasmic reticulum]. AM1ACCSitr, no gene assigned. Closed in the default model.
- AM1c-glucuronide (cyclosporine) [cytosol] => AM1c-glucuronide (cyclosporine) [endoplasmic reticulum]. AM1CGLCitr, no gene assigned. Closed in the default model.
- S-carboxy ibuprofen glucuronide [cytosol] => S-carboxy ibuprofen glucuronide [endoplasmic reticulum]. CARIBUPGLU_Sitr, no gene assigned. Closed in the default model.
- cerivastatin-M31 [cytosol] => cerivastatin-M31 [endoplasmic reticulum]. CRVSM31itr, no gene assigned. Closed in the default model.
- deoxy-fluvastatin-dinor [cytosol] => deoxy-fluvastatin-dinor [peroxisome]. DEOXFVSitx, no gene assigned. Closed in the default model.
- N-desisopropyl-fluvastatin [cytosol] => N-desisopropyl-fluvastatin [endoplasmic reticulum]. DESFVSitr, no gene assigned. Closed in the default model.
- 31-O-Desmethyl,19-Hydroxy,37, 39-Epoxy-tacrolimus [cytosol] => 31-O-Desmethyl,19-Hydroxy,37, 39-Epoxy-tacrolimus [endoplasmic reticulum]. EPOXTACitr, no gene assigned. Closed in the default model.
- des-isopropyl-dihydro-fluvastatin-tetranor [cytosol] => des-isopropyl-dihydro-fluvastatin-tetranor [endoplasmic reticulum]. FVSTETitr, no gene assigned. Closed in the default model.
- UDP-glucuronate + des-isopropyl-dihydro-fluvastatin-tetranor => H+ + UDP + des-isopropyl-dihydro-fluvastatin-tetranor-glucuronide in the endoplasmic reticulum. glucuronidation of des-isopropyl-dihydro-fluvastatin-tetranor, no gene assigned. PMID 8104114. Closed in the default model.
- des-isopropyl-dihydro-fluvastatin-tetranor-glucuronide [cytosol] => des-isopropyl-dihydro-fluvastatin-tetranor-glucuronide [endoplasmic reticulum]. FVSTETGLUitr, no gene assigned. Closed in the default model.
- glucuronide-conjugate of 3-methoxy-acetaminophen [cytosol] => glucuronide-conjugate of 3-methoxy-acetaminophen [endoplasmic reticulum]. GLC3MEACPitr, no gene assigned. Closed in the default model.
- glucuronide-thiomethyl-acetaminophen conjugate [cytosol] => glucuronide-thiomethyl-acetaminophen conjugate [endoplasmic reticulum]. GTACMPitr, no gene assigned. Closed in the default model.
- Losartan-N1-glucuronide [cytosol] => Losartan-N1-glucuronide [endoplasmic reticulum]. LSTN1GLUCitr, no gene assigned. Closed in the default model.
- Losartan-M1 [cytosol] => Losartan-M1 [endoplasmic reticulum]. LSTNM1itr, no gene assigned. Closed in the default model.
- Losartan-M2 [cytosol] => Losartan-M2 [endoplasmic reticulum]. LSTNM2itr, no gene assigned. Closed in the default model.
- Losartan-M4 (glucuronide derivative) [cytosol] => Losartan-M4 (glucuronide derivative) [endoplasmic reticulum]. LSTNM4itr, no gene assigned. Closed in the default model.
- Losartan-M5 [cytosol] => Losartan-M5 [endoplasmic reticulum]. LSTNM5itr, no gene assigned. Closed in the default model.
- N-desmethyl-rosuvastatin [cytosol] => N-desmethyl-rosuvastatin [endoplasmic reticulum]. NDERSVitr, no gene assigned. Closed in the default model.
- pitavastatin-M3 [cytosol] => pitavastatin-M3 [endoplasmic reticulum]. PTVSTM3itr, no gene assigned. Closed in the default model.
- rosuvastatin-5S-lactone [cytosol] => rosuvastatin-5S-lactone [endoplasmic reticulum]. RSVLACitr, no gene assigned. Closed in the default model.
- Torasemide-M3 [cytosol] => Torasemide-M3 [endoplasmic reticulum]. TMDM3itr, no gene assigned. Closed in the default model.
- Torasemide-M5 [cytosol] => Torasemide-M5 [endoplasmic reticulum]. TMDM5itr, no gene assigned. Closed in the default model.
- thiomethyl-sulphoxide-acetaminophen-glucuronide [cytosol] => thiomethyl-sulphoxide-acetaminophen-glucuronide [endoplasmic reticulum]. TSACMGLUCitr, no gene assigned. Closed in the default model.
- H2O2 [endoplasmic reticulum] => H2O2 [cytosol]. H2O2itr, no gene assigned. Closed in the default model.
- H2O + NAD+ + UDP-glucuronate => CO2 + NADH + udp-ribose in the cytosol. UDPRIBc, no gene assigned. Closed in the default model.
- PAPS [endoplasmic reticulum] => PAPS [cytosol]. PAPSitr, no gene assigned. Closed in the default model.
- PAPS + acetaminophen/paracetamol => H+ + PAP + sulphate-conjugate-acetaminophen in the cytosol. sulphation of acetaminophen in hepatocytes (EC 2.8.2.1), encoded by SULT1A1. PMID 2088871, 11535246, 9194521, 11215692. Closed in the default model.
- ATP [cytosol] + H2O [cytosol] + sulphate-conjugate-acetaminophen [cytosol] => ADP [cytosol] + H+ [cytosol] + Pi [cytosol] + sulphate-conjugate-acetaminophen [extracellular]. efflux of acetaminophen-sulphate into hepatic vein, encoded by ABCC3 or ABCC4. PMID 17640958. Closed in the default model.
- PAPS + cyclosporine => H+ + PAP + cyclosporine-sulphate in the cytosol. conjugation of cyclosporine with sulphate for excretion in hepatocytes, no gene assigned. PMID 8361996. Closed in the default model.
- ATP [cytosol] + H2O [cytosol] + cyclosporine-sulphate [cytosol] => ADP [cytosol] + H+ [cytosol] + Pi [cytosol] + cyclosporine-sulphate [extracellular]. efflux of cyclosporine-sulphate into bile, no gene assigned. PMID 8361996, 8595701, 3276417, 1788988. Closed in the default model.
- cyclosporine-sulphate [cytosol] => cyclosporine-sulphate [extracellular]. efflux of cyclosporine-sulphate into hepatic vein, no gene assigned. PMID 8361996, 8595701, 3276417, 1788988. Closed in the default model.
- PAPS + thiomethyl-conjugate-acetaminophen => H+ + PAP + sulphate-conjugate of thiomethyl-acetaminophen in the cytosol. sulphation of thiomethyl-acetaminophen conjugate in hepatocytes, no gene assigned. PMID 1026559. Closed in the default model.
- ATP [cytosol] + H2O [cytosol] + sulphate-conjugate of thiomethyl-acetaminophen [cytosol] => ADP [cytosol] + H+ [cytosol] + Pi [cytosol] + sulphate-conjugate of thiomethyl-acetaminophen [extracellular]. efflux of sulphate-thiomethyl-acetaminophen conjugate into hepatic vein, no gene assigned. PMID 1026559, 11215692. Closed in the default model.
- PAPS + thiomethyl-sulphoxide-conjugate-acetaminophen => H+ + PAP + thiomethyl-sulphoxide-acetaminophen-sulphate in the cytosol. sulphation of thiomethyl-sulphoxide-conjugate of acetaminophen in hepatocytes, no gene assigned. PMID 1026559. Closed in the default model.
- ATP [cytosol] + H2O [cytosol] + thiomethyl-sulphoxide-acetaminophen-sulphate [cytosol] => ADP [cytosol] + H+ [cytosol] + Pi [cytosol] + thiomethyl-sulphoxide-acetaminophen-sulphate [extracellular]. efflux of thiomethyl-sulphoxide-acetaminophen-sulphate into hepatic vein, no gene assigned. PMID 1026559, 11215692. Closed in the default model.
- H+ + NADPH + O2 + Tacrolimus => H2O + NADP+ + 12-HT or M-VI, 12-hydroxy tacrolimus in the endoplasmic reticulum. oxidation of tacrolimus in hepatocytes (EC 1.14.13.-, 1.14.14.1), encoded by CYP3A5 or CYP3A4. PMID 16501005, 12190331, 7536652, 1382896, 17965516. Closed in the default model.
- 12-HT or M-VI, 12-hydroxy tacrolimus [endoplasmic reticulum] => 12-HT or M-VI, 12-hydroxy tacrolimus [cytosol]. 12HTACRitr, no gene assigned. Closed in the default model.
- ATP [cytosol] + H2O [cytosol] + 12-HT or M-VI, 12-hydroxy tacrolimus [cytosol] => ADP [cytosol] + H+ [cytosol] + Pi [cytosol] + 12-HT or M-VI, 12-hydroxy tacrolimus [extracellular]. efflux of 12-hydroxy tacrolimus into intestinal lumen by ABC transporter, no gene assigned. PMID 12190331. Closed in the default model.
- 12-HT or M-VI, 12-hydroxy tacrolimus [cytosol] => 12-HT or M-VI, 12-hydroxy tacrolimus [extracellular]. exit of 12-hydroxy tacrolimus into portal blood, no gene assigned. PMID 12676880, 8732283, 12676880. Closed in the default model.
- H+ + SAH + 13-O-desmethyl tacrolimus, 13-DMT or M-I => SAM + 13,31-O-Didesmethyl-tacrolimus in the endoplasmic reticulum. demethylation of 13-O-desmethyl-tacrolimus to 13,31-O-Didesmethyl-tacrolimus in hepatocytes, no gene assigned. PMID 12190331, 7536652, 17965516. Closed in the default model.
- 13,31-O-Didesmethyl-tacrolimus [endoplasmic reticulum] => 13,31-O-Didesmethyl-tacrolimus [cytosol]. 13HTACRitr, no gene assigned. Closed in the default model.
- ATP [cytosol] + H2O [cytosol] + 13,31-O-Didesmethyl-tacrolimus [cytosol] => ADP [cytosol] + H+ [cytosol] + Pi [cytosol] + 13,31-O-Didesmethyl-tacrolimus [extracellular]. efflux of 13,31-O-Didesmethyl-tacrolimus into bile, no gene assigned. PMID 10348790, 17965516, 12190331, 7534100. Closed in the default model.
- 13,31-O-Didesmethyl-tacrolimus [cytosol] => 13,31-O-Didesmethyl-tacrolimus [extracellular]. exit of 13,31-O-Didesmethyl-tacrolimus into hepatic vein, no gene assigned. PMID 10348790, 17965516, 12190331, 7534100. Closed in the default model.
- H+ + SAH + 31-DMT or M-II, 31-O-desmethyl tacrolimus => SAM + 13,31-O-Didesmethyl-tacrolimus in the endoplasmic reticulum. demethylation of 31-O-desmethyl-tacrolimus to 13,31-O-Didesmethyl-tacrolimus in hepatocytes, no gene assigned. PMID 12190331, 7536652, 17965516. Closed in the default model.
- H+ + SAH + Tacrolimus => SAM + 13-O-desmethyl tacrolimus, 13-DMT or M-I in the endoplasmic reticulum. demthylation of tacrolimus to 13-O-desmethyl tacrolimus in hepatocytes, no gene assigned. PMID 16501005, 12190331, 7536652, 1382896. Closed in the default model.
- H+ + SAH + 13-O-desmethyl tacrolimus, 13-DMT or M-I => SAM + 13,15-O-didesmethyl tacrolimus in the endoplasmic reticulum. demthylation of 13-O-desmethyl tacrolimus to 13,15-O-didesmethyl tacrolimus in hepatocytes, no gene assigned. PMID 16501005, 12190331, 7536652, 1382896. Closed in the default model.
- 13,15-O-didesmethyl tacrolimus [endoplasmic reticulum] => 13,15-O-didesmethyl tacrolimus [cytosol]. 1513TACRitr, no gene assigned. Closed in the default model.
- ATP [cytosol] + H2O [cytosol] + 13,15-O-didesmethyl tacrolimus [cytosol] => ADP [cytosol] + H+ [cytosol] + Pi [cytosol] + 13,15-O-didesmethyl tacrolimus [extracellular]. efflux of 13,15-O-didesmethyl tacrolimus into intestinal lumen by ABC transporter, no gene assigned. PMID 12190331. Closed in the default model.
- 13,15-O-didesmethyl tacrolimus [cytosol] => 13,15-O-didesmethyl tacrolimus [extracellular]. exit of 13,15-O-didesmethyl tacrolimus into portal blood, no gene assigned. PMID 12676880, 8732283, 12676880. Closed in the default model.
- 13-O-desmethyl tacrolimus, 13-DMT or M-I [endoplasmic reticulum] => 13-O-desmethyl tacrolimus, 13-DMT or M-I [cytosol]. 13DMTitr, no gene assigned. Closed in the default model.
- ATP [cytosol] + H2O [cytosol] + 13-O-desmethyl tacrolimus, 13-DMT or M-I [cytosol] => ADP [cytosol] + H+ [cytosol] + Pi [cytosol] + 13-O-desmethyl tacrolimus, 13-DMT or M-I [extracellular]. efflux of 13-O-desmethyl tacrolimus into intestinal lumen by ABC transporter, no gene assigned. PMID 12190331. Closed in the default model.
- 13-O-desmethyl tacrolimus, 13-DMT or M-I [cytosol] => 13-O-desmethyl tacrolimus, 13-DMT or M-I [extracellular]. exit of 13-O-desmethyl tacrolimus into portal blood, no gene assigned. PMID 12676880, 8732283, 12676880. Closed in the default model.
- H+ + NADPH + O2 + 4-OH-midazolam => H2O + NADP+ + 1,4-Dihydroxy-midazolam in the endoplasmic reticulum. oxidation of 4-OH-midazolam to 1,4-Dihydroxy-midazolam in hepatocytes (EC 1.14.13.-, 1.14.14.1), encoded by CYP3A5 or CYP3A4. PMID 8689807, 3196361, 8185679, 18256203, 17635335. Closed in the default model.
- 1,4-Dihydroxy-midazolam [endoplasmic reticulum] => 1,4-Dihydroxy-midazolam [cytosol]. 14HMDZitr, no gene assigned. Closed in the default model.
- 1,4-Dihydroxy-midazolam [cytosol] => 1,4-Dihydroxy-midazolam [extracellular]. efflux of 1,4-Dihydroxy-midazolam into hepatic vein, no gene assigned. PMID 18256203, 7199324. Closed in the default model.